Path2Models BMID000000141661: Alanine, aspartate and glutamate metabolism
Organism: Yersinia pseudotuberculosis serotype I (strain IP32953)
31 reactions and 31 genes.
The model assigns no subsystems; reactions are grouped by the KEGG pathway of their KEGG reaction, so a group may be only a fragment of its pathway. Arrows are two-way because the pipeline did not curate directions.

reaction | equation | compartment | EC | gene rule | PMID
5-phosphoribosylamine:diphosphate phospho-alpha-D-ribosyltransferase (glutamate-amidating) | H2O + L-glutamine zwitterion + 5-phosphoribosyl diphosphate ⇌ diphosphate(3-) + 5-phosphonato-D-ribosylaminium(1-) + L-glutamate | intracellular | 2.4.2.14 | YPTB2612 | -
hydrogen-carbonate:L-glutamine amido-ligase (ADP-forming, carbamate-phosphorylating) | H2O + 2 ATP + L-glutamine zwitterion + bicarbonate ⇌ 2 H(+) + carbamoyl phosphate(2-) + 2 ADP + L-glutamate + phosphate | intracellular | 6.3.5.5 | YPTB0623 or YPTB0624 | -
carbamoyl-phosphate:L-aspartate carbamoyltransferase | H(+) + N-carbamoyl-L-aspartate(2-) + phosphate ⇌ carbamoyl phosphate(2-) + L-aspartate(1-) | intracellular | 2.1.3.2 | YPTB3531 or YPTB3532 | -
IMP:L-aspartate ligase (GDP-forming) | H(+) + IMP(2-) + L-aspartate(1-) + GTP ⇌ 2 H(+) + GDP(2-) + N(6)-(1,2-dicarboxylatoethyl)-AMP(4-) + phosphate | intracellular | 6.3.4.4 | YPTB0430 | -
N6-(1,2-dicarboxyethyl)AMP AMP-lyase (fumarate-forming) | AMP + fumarate(2-) ⇌ N(6)-(1,2-dicarboxylatoethyl)-AMP(4-) | intracellular | 4.3.2.2 | YPTB2432 | -
L-aspartate:ammonia ligase (AMP-forming) | H(+) + diphosphate(3-) + AMP + L-asparagine zwitterion ⇌ NH4(+) + ATP + L-aspartate(1-) | intracellular | 6.3.1.1, 6.3.5.4 | YPTB0003 or YPTB1115 or YPTB1411 or YPTB2087 | -
L-aspartate:L-glutamine amido-ligase (AMP-forming) | H2O + ATP + L-glutamine zwitterion + L-aspartate(1-) ⇌ H(+) + diphosphate(3-) + AMP + L-asparagine zwitterion + L-glutamate | intracellular | 6.3.5.4 | YPTB1115 or YPTB0003 or YPTB1411 or YPTB2087 or YPTB3502 or YPTB3503 | -
L-Asparagine amidohydrolase | NH4(+) + L-aspartate(1-) ⇌ L-asparagine zwitterion + H2O | intracellular | 3.5.1.1, 3.5.1.38, 3.5.5.4 | YPTB1411 or YPTB2087 or YPTB0003 or YPTB1115 | -
L-Aspartate:2-oxoglutarate aminotransferase | oxaloacetate + L-glutamate ⇌ 2-oxoglutarate + L-aspartate(1-) | intracellular | 2.6.1.1 | YPTB1434 or YPTB2589 | -
L-Alanine:2-oxoglutarate aminotransferase | pyruvate + L-glutamate ⇌ 2-oxoglutarate + L-alanine zwitterion | intracellular | 2.6.1.2 | YPTB2589 or YPTB1434 | -
L-Glutamate:NADP+ oxidoreductase (transaminating) | H(+) + 2-oxoglutarate + L-glutamine zwitterion + NADPH ⇌ NADP(+) + 2 L-glutamate | intracellular | 1.4.1.13 | YPTB3502 or YPTB3503 or YPTB1434 or YPTB3813 or YPTB1115 | -
L-glutamate:NAD+ oxidoreductase (transaminating) | H(+) + NADH(2-) + 2-oxoglutarate + L-glutamine zwitterion ⇌ NAD(+) + 2 L-glutamate | intracellular | 1.4.1.14 | YPTB3502 or YPTB3503 or YPTB1434 or YPTB3813 or YPTB1115 | -
L-Glutamate:NADP+ oxidoreductase (deaminating) | H2O + NADP(+) + L-glutamate ⇌ H(+) + NH4(+) + 2-oxoglutarate + NADPH | intracellular | 1.4.1.13, 1.4.1.2, 1.4.1.3, 1.4.1.4 | YPTB3813 or YPTB1434 or YPTB3502 or YPTB3503 | -
4-aminobutanoate:2-oxoglutarate aminotransferase | 4-oxobutanoate + L-glutamate ⇌ 4-aminobutanoate + 2-oxoglutarate | intracellular | 2.6.1.19 | YPTB2810 | -
4-aminobutyrate transaminase (pyruvate dependent) | 4-oxobutanoate + L-alanine zwitterion ⇌ 4-aminobutanoate + pyruvate | intracellular | 2.6.1.-, 2.6.1.96 | YPTB2810 | -
L-Alanine:glyoxylate aminotransferase | pyruvate + glycine ⇌ L-alanine zwitterion + glyoxylate | intracellular | 2.6.1.44 | YPTB2589 | -
L-Alanine:NAD+ oxidoreductase (deaminating) | H2O + L-alanine zwitterion + NAD(+) ⇌ H(+) + NADH(2-) + NH4(+) + pyruvate | intracellular | 1.4.1.1 | YPTB2589 | -
Succinate-semialdehyde:NAD+ oxidoreductase | 2 H(+) + NADH(2-) + succinate(2-) ⇌ 4-oxobutanoate + H2O + NAD(+) | intracellular | 1.2.1.16, 1.2.1.24 | YPTB1322 or YPTB3545 | -
(S)-1-pyrroline-5-carboxylate:NAD+ oxidoreductase | 2 H2O + (S)-1-pyrroline-5-carboxylate + NAD(+) ⇌ H(+) + NADH(2-) + L-glutamate | intracellular | 1.5.1.-, 1.5.1.12 | YPTB1723 | -
L-Glutamate:ammonia ligase (ADP-forming) | H(+) + L-glutamine zwitterion + ADP + phosphate ⇌ NH4(+) + ATP + L-glutamate | intracellular | 6.3.1.2 | YPTB0024 or YPTB1937 or YPTB3221 | -
L-Glutamine amidohydrolase | H2O + L-glutamine zwitterion ⇌ NH4(+) + L-glutamate | intracellular | 1.4.1.13, 1.4.7.1, 3.5.1.2, 3.5.1.38, 4.3.3.6, 6.3.5.4, 6.3.5.5 | YPTB1937 or YPTB3221 or YPTB0024 | -
(S)-1-pyrroline-5-carboxylate:NADP+ oxidoreductase | 2 H2O + (S)-1-pyrroline-5-carboxylate + NADP(+) ⇌ H(+) + NADPH + L-glutamate | intracellular | 1.5.1.12 | YPTB1723 | -
L-glutamine:D-fructose-6-phosphate isomerase (deaminating) | L-glutamine zwitterion + beta-D-fructofuranose 6-phosphate(2-) ⇌ 2-ammonio-2-deoxy-D-glucopyranose 6-phosphate(1-) + L-glutamate | intracellular | 2.6.1.16 | YPTB3964 or YPTB1119 or YPTB2438 | -
L-glutamate:NAD+ oxidoreductase (deaminating) | H2O + NAD(+) + L-glutamate ⇌ H(+) + NADH(2-) + NH4(+) + 2-oxoglutarate | intracellular | 1.4.1.2, 1.4.1.3, 1.4.1.4 | YPTB3813 or YPTB1434 or YPTB3502 or YPTB3503 | -
L-Aspartic acid:oxygen oxidoreductase (deaminating) | H2O + dioxygen + L-aspartate(1-) ⇌ NH4(+) + hydrogen peroxide + oxaloacetate | intracellular | 1.4.3.15, 1.4.3.16, 1.4.3.2 | YPTB2898 | -
L-Aspartate ammonia-lyase | NH4(+) + fumarate(2-) ⇌ L-aspartate(1-) | intracellular | 3.5.1.38, 4.3.1.1 | YPTB0402 | -
aspartate racemase | D-aspartate(1-) ⇌ L-aspartate(1-) | intracellular | 5.1.1.13 | YPTB2625 | -
L-Citrulline:L-aspartate ligase (AMP-forming) | H(+) + diphosphate(3-) + AMP + (N(omega)-L-arginino)succinate(1-) ⇌ L-citrulline zwitterion + ATP + L-aspartate(1-) | intracellular | 6.3.4.5 | YPTB1579 | -
L-alanine:oxaloacetate aminotransferase | pyruvate + L-aspartate(1-) ⇌ L-alanine zwitterion + oxaloacetate | intracellular | 2.6.1.12 | YPTB2589 | -
Succinate-semialdehyde:NADP+ oxidoreductase | 2 H(+) + succinate(2-) + NADPH ⇌ 4-oxobutanoate + H2O + NADP(+) | intracellular | 1.2.1.16, 1.2.1.79 | YPTB1322 or YPTB3545 | -
2-(Nomega-L-arginino)succinate arginine-lyase (fumarate-forming) | L-argininium(1+) + fumarate(2-) ⇌ (N(omega)-L-arginino)succinate(1-) | intracellular | 4.3.2.1 | YPTB0112 | -

Genes: YPTB2612, YPTB2432, YPTB0430, YPTB0623, YPTB0624, YPTB3531, YPTB3532, YPTB0003, YPTB1115, YPTB1411, YPTB2087, YPTB3502, YPTB3503, YPTB2625, YPTB2898, YPTB1434, YPTB2589, YPTB1579, YPTB0402, YPTB0112, YPTB1322, YPTB3545, YPTB3813, YPTB2810, YPTB0024, YPTB1937, YPTB3221, YPTB1723, YPTB3964, YPTB1119, YPTB2438